iYL1228 strain model KP12779: Tranpsort, Inner Membrane
Organism: Klebsiella pneumoniae strain KP12779
142 reactions and 115 genes.

- 1,4-alpha-D-glucan [periplasm] + ATP C10H12N5O13P3 [cytosol] + H2O [cytosol] -> 1,4-alpha-D-glucan [cytosol] + ADP C10H12N5O10P2 [cytosol] + H+ [cytosol] + Phosphate [cytosol]. 1,4-alpha-D-glucan transport via ABC system (periplasm), encoded by malE and malG and malK and malF.
- 2-dodecanoyl-sn-glycerol 3-phosphate [periplasm] -> 2-dodecanoyl-sn-glycerol 3-phosphate [cytosol]. 2-Acyl-sn-glycero-3-phosphatidate (n-C12:0) transporter via facilitated diffusion (periplasm), encoded by ygeD.
- 2-tetradecanoyl-sn-glycerol 3-phosphate [periplasm] -> 2-tetradecanoyl-sn-glycerol 3-phosphate [cytosol]. 2-Acyl-sn-glycero-3-phosphatidate (n-C14:0) transporter via facilitated diffusion (periplasm), encoded by ygeD.
- 2-tetradec-7-enoyl-sn-glycerol 3-phosphate [periplasm] -> 2-tetradec-7-enoyl-sn-glycerol 3-phosphate [cytosol]. 2-Acyl-sn-glycero-3-phosphatidate (n-C14:1) transporter via facilitated diffusion (periplasm), encoded by ygeD.
- 2-hexadecanoyl-sn-glycerol 3-phosphate [periplasm] -> 2-hexadecanoyl-sn-glycerol 3-phosphate [cytosol]. 2-Acyl-sn-glycero-3-phosphatidate (n-C16:0) transporter via facilitated diffusion (periplasm), encoded by ygeD.
- 2-hexadec-9-enoyl-sn-glycerol 3-phosphate [periplasm] -> 2-hexadec-9-enoyl-sn-glycerol 3-phosphate [cytosol]. 2-Acyl-sn-glycero-3-phosphatidate (n-C16:1) transporter via facilitated diffusion (periplasm), encoded by ygeD.
- 2-octadecanoyl-sn-glycerol 3-phosphate [periplasm] -> 2-octadecanoyl-sn-glycerol 3-phosphate [cytosol]. 2-Acyl-sn-glycero-3-phosphatidate (n-C18:0) transporter via facilitated diffusion (periplasm), encoded by ygeD.
- 2-octadec-11-enoyl-sn-glycerol 3-phosphate [periplasm] -> 2-octadec-11-enoyl-sn-glycerol 3-phosphate [cytosol]. 2-Acyl-sn-glycero-3-phosphatidate (n-C18:1) transporter via facilitated diffusion (periplasm), encoded by ygeD.
- 2-Acyl-sn-glycero-3-phosphoethanolamine (n-C12:0) [periplasm] -> 2-Acyl-sn-glycero-3-phosphoethanolamine (n-C12:0) [cytosol]. 2-Acyl-sn-glycero-3-phosphoethanolamine (n-C12:0) transporter via facilitated diffusion (periplasm), encoded by ygeD.
- 2-Acyl-sn-glycero-3-phosphoethanolamine (n-C14:0) [periplasm] -> 2-Acyl-sn-glycero-3-phosphoethanolamine (n-C14:0) [cytosol]. 2-Acyl-sn-glycero-3-phosphoethanolamine (n-C14:0) transporter via facilitated diffusion (periplasm), encoded by ygeD.
- 2-Acyl-sn-glycero-3-phosphoethanolamine (n-C14:1) [periplasm] -> 2-Acyl-sn-glycero-3-phosphoethanolamine (n-C14:1) [cytosol]. 2-Acyl-sn-glycero-3-phosphoethanolamine (n-C14:1) transporter via facilitated diffusion (periplasm), encoded by ygeD.
- 2-Acyl-sn-glycero-3-phosphoethanolamine (n-C16:0) [periplasm] -> 2-Acyl-sn-glycero-3-phosphoethanolamine (n-C16:0) [cytosol]. 2-Acyl-sn-glycero-3-phosphoethanolamine (n-C16:0) transporter via facilitated diffusion (periplasm), encoded by ygeD.
- 2-Acyl-sn-glycero-3-phosphoethanolamine (n-C16:1) [periplasm] -> 2-Acyl-sn-glycero-3-phosphoethanolamine (n-C16:1) [cytosol]. 2-Acyl-sn-glycero-3-phosphoethanolamine (n-C16:1) transporter via facilitated diffusion (periplasm), encoded by ygeD.
- 2-Acyl-sn-glycero-3-phosphoethanolamine (n-C18:0) [periplasm] -> 2-Acyl-sn-glycero-3-phosphoethanolamine (n-C18:0) [cytosol]. 2-Acyl-sn-glycero-3-phosphoethanolamine (n-C18:0) transporter via facilitated diffusion (periplasm), encoded by ygeD.
- 2-Acyl-sn-glycero-3-phosphoethanolamine (n-C18:1) [periplasm] -> 2-Acyl-sn-glycero-3-phosphoethanolamine (n-C18:1) [cytosol]. 2-Acyl-sn-glycero-3-phosphoethanolamine (n-C18:1) transporter via facilitated diffusion (periplasm), encoded by ygeD.
- 2-Acyl-sn-glycero-3-phosphoglycerol (n-C12:0) [periplasm] -> 2-Acyl-sn-glycero-3-phosphoglycerol (n-C12:0) [cytosol]. 2-Acyl-sn-glycero-3-phosphoglycerol (n-C12:0) transporter via facilitated diffusion (periplasm), encoded by ygeD.
- 2-Acyl-sn-glycero-3-phosphoglycerol (n-C14:0) [periplasm] -> 2-Acyl-sn-glycero-3-phosphoglycerol (n-C14:0) [cytosol]. 2-Acyl-sn-glycero-3-phosphoglycerol (n-C14:0) transporter via facilitated diffusion (periplasm), encoded by ygeD.
- 2-Acyl-sn-glycero-3-phosphoglycerol (n-C14:1) [periplasm] -> 2-Acyl-sn-glycero-3-phosphoglycerol (n-C14:1) [cytosol]. 2-Acyl-sn-glycero-3-phosphoglycerol (n-C14:1) transporter via facilitated diffusion (periplasm), encoded by ygeD.
- 2-Acyl-sn-glycero-3-phosphoglycerol (n-C16:0) [periplasm] -> 2-Acyl-sn-glycero-3-phosphoglycerol (n-C16:0) [cytosol]. 2-Acyl-sn-glycero-3-phosphoglycerol (n-C16:0) transporter via facilitated diffusion (periplasm), encoded by ygeD.
- 2-Acyl-sn-glycero-3-phosphoglycerol (n-C16:1) [periplasm] -> 2-Acyl-sn-glycero-3-phosphoglycerol (n-C16:1) [cytosol]. 2-Acyl-sn-glycero-3-phosphoglycerol (n-C16:1) transporter via facilitated diffusion (periplasm), encoded by ygeD.
- 2-Acyl-sn-glycero-3-phosphoglycerol (n-C18:0) [periplasm] -> 2-Acyl-sn-glycero-3-phosphoglycerol (n-C18:0) [cytosol]. 2-Acyl-sn-glycero-3-phosphoglycerol (n-C18:0) transporter via facilitated diffusion (periplasm), encoded by ygeD.
- 2-Acyl-sn-glycero-3-phosphoglycerol (n-C18:1) [periplasm] -> 2-Acyl-sn-glycero-3-phosphoglycerol (n-C18:1) [cytosol]. 2-Acyl-sn-glycero-3-phosphoglycerol (n-C18:1) transporter via facilitated diffusion (periplasm), encoded by ygeD.
- 4-Aminobutanoate [periplasm] + H+ [periplasm] -> 4-Aminobutanoate [cytosol] + H+ [cytosol]. 4-aminobutyrate transport in via proton symport (periplasm), encoded by gabP.
- N-Acetyl-D-glucosamine [periplasm] + Phosphoenolpyruvate [cytosol] -> N-Acetyl-D-glucosamine 6-phosphate [cytosol] + Pyruvate [cytosol]. N-Acetyl-D-glucosamine transport via PEP:Pyr PTS  (periplasm), encoded by (crr and ptsG and ptsI and ptsH) or (nagE and ptsI and ptsH).
- N-Acetyl-D-mannosamine [periplasm] + Phosphoenolpyruvate [cytosol] -> N-Acetyl-D-mannosamine 6-phosphate [cytosol] + Pyruvate [cytosol]. N-acetyl-D-mannosamine transport via PTS  (periplasm), encoded by manZ and ptsI and manY and manX and ptsH.
- N-Acetylmuramate [periplasm] + Phosphoenolpyruvate [cytosol] -> N-acetylmuramate 6-phosphate [cytosol] + Pyruvate [cytosol]. N-acetylmuramate transport via PEP:Pyr PTS (periplasm), encoded by crr and ptsI and KPN_04044 and ptsH.
- O-Acetyl-L-serine [cytosol] -> O-Acetyl-L-serine [periplasm]. O-Acetyl-L-serine export via facilitated transport, encoded by eamA or KPN_00233.
- Adenosine [periplasm] + H+ [periplasm] -> Adenosine [cytosol] + H+ [cytosol]. Adenosine transport in via proton symport (periplasm), encoded by nupG or nupC.
- Adenosylcobalamin [periplasm] + ATP C10H12N5O13P3 [cytosol] + H2O [cytosol] -> Adenosylcobalamin [cytosol] + ADP C10H12N5O10P2 [cytosol] + H+ [cytosol] + Phosphate [cytosol]. Adenosylcobalamin transport via ABC system (periplasm), encoded by yadT and btuC and btuD.
- 2-Oxoglutarate [periplasm] + H+ [periplasm] <-> 2-Oxoglutarate [cytosol] + H+ [cytosol]. 2-oxoglutarate reversible transport via symport (periplasm), encoded by kgtP.
- D-Alanyl-D-alanine [periplasm] + ATP C10H12N5O13P3 [cytosol] + H2O [cytosol] -> ADP C10H12N5O10P2 [cytosol] + D-Alanyl-D-alanine [cytosol] + H+ [cytosol] + Phosphate [cytosol]. D-alanyl-D-alanine (DalaDala) transport via ABC system (periplasm), encoded by dppD and dppF and dppA and dppB and dppC.
- L-Alanine [periplasm] + H+ [periplasm] -> L-Alanine [cytosol] + H+ [cytosol]. L-alanine transport in via proton symport (periplasm), encoded by cycA.
- L-Alanine [periplasm] + Sodium [periplasm] -> L-Alanine [cytosol] + Sodium [cytosol]. L-alanine transport in via sodium symport (periplasm), encoded by yaaJ.
- Aerobactin [periplasm] + ATP C10H12N5O13P3 [cytosol] + H2O [cytosol] -> ADP C10H12N5O10P2 [cytosol] + Aerobactin [cytosol] + H+ [cytosol] + Phosphate [cytosol]. Aerobactin transport via ABC system (periplasm), encoded by fhuC and fhuD and fhuB.
- L-Ascorbate [periplasm] + Phosphoenolpyruvate [cytosol] -> L-ascorbate-6-phosphate [cytosol] + Pyruvate [cytosol]. L-ascorbate transport via PEP:Pyr PTS (periplasm), encoded by ptxA and ulaA and sgaB and ptsI and ptsH.
- L-Asparagine [periplasm] + H+ [periplasm] <-> L-Asparagine [cytosol] + H+ [cytosol]. L-asparagine reversible transport via proton symport (periplasm), encoded by ansP.
- Arsenite [cytosol] + ATP C10H12N5O13P3 [cytosol] + H2O [cytosol] -> ADP C10H12N5O10P2 [cytosol] + Arsenite [periplasm] + H+ [cytosol] + Phosphate [cytosol]. Arsenite efflux via ATP hydrolysis (periplasm) (EC 3.6.3.16), encoded by arsB.
- L-Aspartate [periplasm] + ATP C10H12N5O13P3 [cytosol] + H2O [cytosol] -> ADP C10H12N5O10P2 [cytosol] + L-Aspartate [cytosol] + H+ [cytosol] + Phosphate [cytosol]. L-aspartate transport via ABC system (periplasm) (EC 3.6.3.21), encoded by gltL and gltJ and gltK and gltI.
- L-Aspartate [periplasm] + 2 H+ [periplasm] -> L-Aspartate [cytosol] + 2 H+ [cytosol]. Aspartate transport via proton symport (2 H) (periplasm), encoded by dctA.
- L-Aspartate [periplasm] + 3 H+ [periplasm] -> L-Aspartate [cytosol] + 3 H+ [cytosol]. L-asparate transport via proton symport (3 H) (periplasm), encoded by dcuA or dcuB.
- L-Aspartate [periplasm] + H+ [periplasm] -> L-Aspartate [cytosol] + H+ [cytosol]. L-aspartate transport in via proton symport (periplasm), encoded by gltP.
- Beta-Alanine [periplasm] + H+ [periplasm] -> Beta-Alanine [cytosol] + H+ [cytosol]. Beta-alanine transport in via proton symport (periplasm), encoded by cycA.
- ATP C10H12N5O13P3 [cytosol] + Butanesulfonate [periplasm] + H2O [cytosol] -> ADP C10H12N5O10P2 [cytosol] + Butanesulfonate [cytosol] + H+ [cytosol] + Phosphate [cytosol]. Butanesulfonate transport via ABC system (periplasm), encoded by (ssuA and ssuC and ssuB) or (tauA and tauB and tauC).
- ATP C10H12N5O13P3 [cytosol] + Cobinamide [periplasm] + H2O [cytosol] -> ADP C10H12N5O10P2 [cytosol] + Cobinamide [cytosol] + H+ [cytosol] + Phosphate [cytosol]. Cobinamide transport via ABC system (uptake, periplasm) (EC 3.6.3.33), encoded by yadT and btuC and btuD.
- ATP C10H12N5O13P3 [cytosol] + Cob(I)alamin [periplasm] + H2O [cytosol] -> ADP C10H12N5O10P2 [cytosol] + Cob(I)alamin [cytosol] + H+ [cytosol] + Phosphate [cytosol]. Cob(1)alamin transport via ABC system (periplasm) (EC 3.6.3.33), encoded by yadT and btuC and btuD.
- ATP C10H12N5O13P3 [cytosol] + Cys Gly C5H10N2O3S [periplasm] + H2O [cytosol] -> ADP C10H12N5O10P2 [cytosol] + Cys Gly C5H10N2O3S [cytosol] + H+ [cytosol] + Phosphate [cytosol]. L-Cysteinylglycine (Cys-Gly) transport via ABC system (periplasm), encoded by dppD and dppF and dppA and dppB and dppC.
- ATP C10H12N5O13P3 [cytosol] + Coprogen [periplasm] + H2O [cytosol] -> ADP C10H12N5O10P2 [cytosol] + Coprogen [cytosol] + H+ [cytosol] + Phosphate [cytosol]. Coprogen transport via ABC system (periplasm), encoded by fhuC and fhuD and fhuB.
- ATP C10H12N5O13P3 [cytosol] + D-Carnitine [periplasm] + H2O [cytosol] -> ADP C10H12N5O10P2 [cytosol] + D-Carnitine [cytosol] + H+ [cytosol] + Phosphate [cytosol]. D-carnitine transport via ABC system (periplasm), encoded by proW and proV and proX.
- D-Carnitine [periplasm] + H+ [periplasm] <-> D-Carnitine [cytosol] + H+ [cytosol]. D-carnitine outward transport (H+ antiport), encoded by proP.
- ATP C10H12N5O13P3 [cytosol] + L-Carnitine [periplasm] + H2O [cytosol] -> ADP C10H12N5O10P2 [cytosol] + L-Carnitine [cytosol] + H+ [cytosol] + Phosphate [cytosol]. L-carnitine transport via ABC system (periplasm), encoded by proV and proW and proX.
- L-Carnitine [periplasm] + H+ [periplasm] <-> L-Carnitine [cytosol] + H+ [cytosol]. L-carnitine outward transport (H+ antiport), encoded by proP.
- ATP C10H12N5O13P3 [cytosol] + Crotonobetaine [periplasm] + H2O [cytosol] -> ADP C10H12N5O10P2 [cytosol] + Crotonobetaine [cytosol] + H+ [cytosol] + Phosphate [cytosol]. Crotonobetaine transport via ABC system (periplasm), encoded by proV and proW and proX.
- Crotonobetaine [periplasm] + H+ [periplasm] <-> Crotonobetaine [cytosol] + H+ [cytosol]. Cronobetaine outward transport (H+ antiport), encoded by proP.
- Cyanate [periplasm] + H+ [periplasm] -> Cyanate [cytosol] + H+ [cytosol]. Cyanate transport via proton symport (periplasm), encoded by KPN_02734.
- L-Cysteine [cytosol] -> L-Cysteine [periplasm]. L-cysteine export via facilitated transport, encoded by KPN_00233 or eamA.
- Cytidine [periplasm] + H+ [periplasm] -> Cytidine [cytosol] + H+ [cytosol]. Cytidine transport in via proton symport (periplasm), encoded by nupG or nupC.
- H+ [periplasm] + D-Lactate [periplasm] <-> H+ [cytosol] + D-Lactate [cytosol]. D-lactate transport via proton symport (periplasm), encoded by lldP.
- Deoxyadenosine [periplasm] + H+ [periplasm] -> Deoxyadenosine [cytosol] + H+ [cytosol]. Deoxyadenosine transport in via proton symport (periplasm), encoded by nupC or nupG.
- D-Alanine [periplasm] + H+ [periplasm] -> D-Alanine [cytosol] + H+ [cytosol]. D-alanine transport in via proton symport (periplasm), encoded by cycA.
- Deoxycytidine [periplasm] + H+ [periplasm] -> Deoxycytidine [cytosol] + H+ [cytosol]. Deoxycytidine transport in via proton symport (periplasm), encoded by nupG or nupC.
- Deoxyguanosine [periplasm] + H+ [periplasm] -> Deoxyguanosine [cytosol] + H+ [cytosol]. Deoxyguanosine transport in via proton symport (periplasm), encoded by nupG.
- Deoxyinosine [periplasm] + H+ [periplasm] -> Deoxyinosine [cytosol] + H+ [cytosol]. Deoxyinosine transport in via proton symport (periplasm), encoded by nupG.
- H+ [periplasm] + D-Serine [periplasm] -> H+ [cytosol] + D-Serine [cytosol]. D-serine transport in via proton symport (periplasm), encoded by cycA.
- Deoxyuridine [periplasm] + H+ [periplasm] -> Deoxyuridine [cytosol] + H+ [cytosol]. Deoxyuridine transport in via proton symport (periplasm), encoded by nupC or nupG.
- ATP C10H12N5O13P3 [cytosol] + Ethanesulfonate [periplasm] + H2O [cytosol] -> ADP C10H12N5O10P2 [cytosol] + Ethanesulfonate [cytosol] + H+ [cytosol] + Phosphate [cytosol]. Ethanesulfonate transport via ABC system (periplasm), encoded by ssuA and ssuC and ssuB.
- D-Fructose 6-phosphate [periplasm] + 2 Phosphate [cytosol] -> D-Fructose 6-phosphate [cytosol] + 2 Phosphate [periplasm]. Fructose-6-phosphate transport via phosphate antiport (periplasm), encoded by uhpT.
- Enterochelin [cytosol] + H+ [periplasm] -> Enterochelin [periplasm] + H+ [cytosol]. Enterochelin transport (secretion), encoded by ybdA.
- D-Fructose [periplasm] + Phosphoenolpyruvate [cytosol] -> D-Fructose 6-phosphate [cytosol] + Pyruvate [cytosol]. Fructose transport via PEP:Pyr PTS (f6p generating) (periplasm), encoded by manZ and ptsI and manY and manX and ptsH.
- L-Fucose [periplasm] + H+ [periplasm] <-> L-Fucose [cytosol] + H+ [cytosol]. L-fucose transport via proton symport (periplasm), encoded by fucP.
- Fumarate [periplasm] + 2 H+ [periplasm] -> Fumarate [cytosol] + 2 H+ [cytosol]. Fumarate transport via proton symport (2 H) (periplasm), encoded by dctA.
- Fumarate [periplasm] + 3 H+ [periplasm] -> Fumarate [cytosol] + 3 H+ [cytosol]. Fumarate transport via proton symport (3 H) (periplasm), encoded by dcuB or dcuA or dcuC.
- ATP C10H12N5O13P3 [cytosol] + Sn-Glycero-3-phosphocholine [periplasm] + H2O [cytosol] -> ADP C10H12N5O10P2 [cytosol] + Sn-Glycero-3-phosphocholine [cytosol] + H+ [cytosol] + Phosphate [cytosol]. Sn-glycerol-3-phosphocholine transport via ABC system (periplasm), encoded by ugpA and ugpC and ugpE and ugpB.
- ATP C10H12N5O13P3 [cytosol] + Sn-Glycero-3-phosphoethanolamine [periplasm] + H2O [cytosol] -> ADP C10H12N5O10P2 [cytosol] + Sn-Glycero-3-phosphoethanolamine [cytosol] + H+ [cytosol] + Phosphate [cytosol]. Sn-glycerol-3-phosphoethanolamine transport via ABC system (periplasm), encoded by ugpA and ugpC and ugpE and ugpB.
- ATP C10H12N5O13P3 [cytosol] + Glycerophosphoglycerol [periplasm] + H2O [cytosol] -> ADP C10H12N5O10P2 [cytosol] + Glycerophosphoglycerol [cytosol] + H+ [cytosol] + Phosphate [cytosol]. Sn-glycerol-3-phosphoglycerol transport via ABC system (periplasm), encoded by ugpA and ugpC and ugpE and ugpB.
- ATP C10H12N5O13P3 [cytosol] + Sn-Glycero-3-phospho-1-inositol [periplasm] + H2O [cytosol] -> ADP C10H12N5O10P2 [cytosol] + Sn-Glycero-3-phospho-1-inositol [cytosol] + H+ [cytosol] + Phosphate [cytosol]. Sn-glycerol-3-phosphoethanolamine transport via ABC system (periplasm), encoded by ugpA and ugpC and ugpE and ugpB.
- ATP C10H12N5O13P3 [cytosol] + Glycerophosphoserine [periplasm] + H2O [cytosol] -> ADP C10H12N5O10P2 [cytosol] + Glycerophosphoserine [cytosol] + H+ [cytosol] + Phosphate [cytosol]. Sn-glycerol-3-phosphoserine transport via ABC system (periplasm), encoded by ugpA and ugpC and ugpE and ugpB.
- D-Glucose 6-phosphate [periplasm] + 2 Phosphate [cytosol] -> D-Glucose 6-phosphate [cytosol] + 2 Phosphate [periplasm]. Glucose-6-phosphate transport via phosphate antiport (periplasm), encoded by uhpT.
- L-Galactonate [periplasm] + H+ [periplasm] -> L-Galactonate [cytosol] + H+ [cytosol]. L-galactonate transport via proton symport (periplasm), encoded by KPN_01586.
- D-Galactonate [periplasm] + H+ [periplasm] -> D-Galactonate [cytosol] + H+ [cytosol]. D-galactonate transport via proton symport (periplasm), encoded by dgoT.
- D-Galactarate [periplasm] + H+ [periplasm] <-> D-Galactarate [cytosol] + H+ [cytosol]. D-galactarte transport via proton symport, reversible (periplasm), encoded by gudP or garP.
- D-Galacturonate [periplasm] + H+ [periplasm] <-> D-Galacturonate [cytosol] + H+ [cytosol]. D-galacturonate transport via proton symport, reversible (periplasm), encoded by exuT.
- ATP C10H12N5O13P3 [cytosol] + D-Galactose [periplasm] + H2O [cytosol] -> ADP C10H12N5O10P2 [cytosol] + D-Galactose [cytosol] + H+ [cytosol] + Phosphate [cytosol]. D-galactose transport via ABC system (periplasm) (EC 3.6.3.17), encoded by mglC and mglA and mglB.
- D-Galactose [periplasm] + H+ [periplasm] -> D-Galactose [cytosol] + H+ [cytosol]. D-galactose transport in via proton symport (periplasm), encoded by galP.
- D-Glucosamine 6-phosphate [periplasm] + 2 Phosphate [cytosol] -> D-Glucosamine 6-phosphate [cytosol] + 2 Phosphate [periplasm]. D-Glucosamine 6-phosphate transport via phosphate antiport (periplasm), encoded by uhpT.
- D-Glucosamine [periplasm] + Phosphoenolpyruvate [cytosol] -> D-Glucosamine 6-phosphate [cytosol] + Pyruvate [cytosol]. D-glucosamine transport via PEP:Pyr PTS (periplasm), encoded by manZ and ptsI and manY and manX and ptsH.
- D-Gluconate [periplasm] + H+ [periplasm] <-> D-Gluconate [cytosol] + H+ [cytosol]. D-gluconate transport via proton symport, reversible (periplasm), encoded by gntU or gntT.
- D-Glucarate [periplasm] + H+ [periplasm] <-> D-Glucarate [cytosol] + H+ [cytosol]. D-glucarate transport via proton symport, reversible (periplasm), encoded by gudP or garP.
- D-Glucuronate [periplasm] + H+ [periplasm] <-> D-Glucuronate [cytosol] + H+ [cytosol]. D-glucuronate transport via proton symport, reversible (periplasm), encoded by exuT.
- ATP C10H12N5O13P3 [cytosol] + D-Glucose [periplasm] + H2O [cytosol] -> ADP C10H12N5O10P2 [cytosol] + D-Glucose [cytosol] + H+ [cytosol] + Phosphate [cytosol]. D-glucose transport via ABC system (periplasm) (EC 3.6.3.17), encoded by mglC and mglA and mglB.
- D-Glucose [periplasm] + Phosphoenolpyruvate [cytosol] -> D-Glucose 6-phosphate [cytosol] + Pyruvate [cytosol]. D-glucose transport via PEP:Pyr PTS (periplasm), encoded by (manZ and ptsI and manY and ptsH and manX) or (crr and ptsI and malX and ptsH) or (crr and ptsI and ptsG and ptsH).
- D-Glucose [periplasm] + H+ [periplasm] -> D-Glucose [cytosol] + H+ [cytosol]. D-glucose transport in via proton symport (periplasm), encoded by galP.
- ATP C10H12N5O13P3 [cytosol] + L-Glutamate [periplasm] + H2O [cytosol] -> ADP C10H12N5O10P2 [cytosol] + L-Glutamate [cytosol] + H+ [cytosol] + Phosphate [cytosol]. L-glutamate transport via ABC system (periplasm) (EC 3.6.3.21), encoded by gltJ and gltL and gltK and gltI.
- L-Glutamate [periplasm] + H+ [periplasm] <-> L-Glutamate [cytosol] + H+ [cytosol]. L-glutamate transport via proton symport, reversible (periplasm), encoded by gltP.
- L-Glutamate [periplasm] + Sodium [periplasm] -> L-Glutamate [cytosol] + Sodium [cytosol]. Na+/glutamate symport (periplasm), encoded by gltS.
- D-Glyceraldehyde [periplasm] <-> D-Glyceraldehyde [cytosol]. Glyceraldehyde facilitated diffusion (periplasm), encoded by glpF or glpF.
- ATP C10H12N5O13P3 [cytosol] + Glycerol 3-phosphate [periplasm] + H2O [cytosol] -> ADP C10H12N5O10P2 [cytosol] + Glycerol 3-phosphate [cytosol] + H+ [cytosol] + Phosphate [cytosol]. Sn-Glycerol 3-phosphate transport via ABC system (periplasm) (EC 3.6.3.20), encoded by ugpA and ugpC and ugpE and ugpB.
- Glycerol 3-phosphate [periplasm] + Phosphate [cytosol] -> Glycerol 3-phosphate [cytosol] + Phosphate [periplasm]. Glycerol-3-phosphate : phosphate antiporter (periplasm), encoded by glpT.
- (R)-Glycerate [periplasm] + H+ [periplasm] <-> (R)-Glycerate [cytosol] + H+ [cytosol]. D-glycerate transport via proton symport, reversible (periplasm), encoded by gudP or garP.
- Glycolate C2H3O3 [periplasm] + H+ [periplasm] <-> Glycolate C2H3O3 [cytosol] + H+ [cytosol]. Glycolate transport via proton symport, reversible (periplasm), encoded by lldP.
- Glycerol [cytosol] <-> Glycerol [periplasm]. Glycerol transport via channel (periplasm), encoded by glpF or glpF.
- Glycine [periplasm] + H+ [periplasm] -> Glycine [cytosol] + H+ [cytosol]. Glycine transport in via proton symport (periplasm), encoded by cycA.
- Glycine [periplasm] + Sodium [periplasm] -> Glycine [cytosol] + Sodium [cytosol]. Glycine transport in via sodium symport (periplasm), encoded by yaaJ.
- Guanosine [periplasm] + H+ [periplasm] -> Guanosine [cytosol] + H+ [cytosol]. Guanosine transport in via proton symport (periplasm), encoded by nupG.
- ATP C10H12N5O13P3 [cytosol] + Reduced glutathione [periplasm] + H2O [cytosol] -> ADP C10H12N5O10P2 [cytosol] + Reduced glutathione [cytosol] + H+ [cytosol] + Phosphate [cytosol]. Reduced glutathione via ABC system (periplasm), encoded by yliC and yliD and yliB and yliA.
- H2O [periplasm] <-> H2O [cytosol]. H2O transport via diffusion (periplasm), encoded by aqpZ.
- 3-hydroxycinnamic acid [periplasm] + H+ [periplasm] <-> 3-hydroxycinnamic acid [cytosol] + H+ [cytosol]. 3-hydroxycinnamic acid transport via proton symport, reversible (periplasm), encoded by mhpT.
- ATP C10H12N5O13P3 [cytosol] + H2O [cytosol] + L-Histidine [periplasm] -> ADP C10H12N5O10P2 [cytosol] + H+ [cytosol] + L-Histidine [cytosol] + Phosphate [cytosol]. L-histidine transport via ABC system (periplasm) (EC 3.6.3.21), encoded by hisQ and hisM and hisJ and hisP.
- H+ [periplasm] + L-Histidine [periplasm] <-> H+ [cytosol] + L-Histidine [cytosol]. L-histidine reversible transport via proton symport (periplasm), encoded by aroP.
- H+ [periplasm] + L-Homoserine [cytosol] -> H+ [cytosol] + L-Homoserine [periplasm]. L-homoserineserine efflux via proton symport, encoded by ybiF or rhtB.
- 3-(3-hydroxy-phenyl)propionate [periplasm] + H+ [periplasm] <-> 3-(3-hydroxy-phenyl)propionate [cytosol] + H+ [cytosol]. 3-(3-hydroxyphenyl)propionate transport via proton symport, reversible (periplasm), encoded by mhpT.
- H+ [periplasm] + L-Isoleucine [periplasm] <-> H+ [cytosol] + L-Isoleucine [cytosol]. L-isoleucine reversible transport via proton symport (periplasm), encoded by brnQ.
- H+ [periplasm] + Inosine [periplasm] -> H+ [cytosol] + Inosine [cytosol]. Inosine transport in via proton symport (periplasm), encoded by nupG.
- ATP C10H12N5O13P3 [cytosol] + H2O [cytosol] + Isethionic acid [periplasm] -> ADP C10H12N5O10P2 [cytosol] + H+ [cytosol] + Isethionic acid [cytosol] + Phosphate [cytosol]. Isethionate transport via ABC system (periplasm), encoded by (ssuA and ssuC and ssuB) or (tauA and tauB and tauC).
- ATP C10H12N5O13P3 [cytosol] + H2O [cytosol] + KDO(2)-lipid IV(A) [cytosol] -> ADP C10H12N5O10P2 [cytosol] + H+ [cytosol] + KDO(2)-lipid IV(A) [periplasm] + Phosphate [cytosol]. KDO(2)-lipid IV A transport via ABC system (periplasm), encoded by msbA.
- H+ [periplasm] + L-Lactate [periplasm] <-> H+ [cytosol] + L-Lactate [cytosol]. L-lactate reversible transport via proton symport (periplasm), encoded by lldP.
- H+ [periplasm] + Lactose C12H22O11 [cytosol] -> H+ [cytosol] + Lactose C12H22O11 [periplasm]. Lactose transport via proton aniport (periplasm), encoded by sotB or setB or setA.
- H+ [periplasm] + L-Leucine [periplasm] <-> H+ [cytosol] + L-Leucine [cytosol]. L-leucine reversible transport via proton symport (periplasm), encoded by brnQ.
- H+ [periplasm] + L-Lyxose [periplasm] -> H+ [cytosol] + L-Lyxose [cytosol]. L-Lyxose transport via proton symport (periplasm), encoded by rhaT.
- 2 H+ [periplasm] + D-Malate [periplasm] -> 2 H+ [cytosol] + D-Malate [cytosol]. D-Malate transport via proton symport (2 H) (periplasm), encoded by dctA.
- ATP C10H12N5O13P3 [cytosol] + H2O [cytosol] + Maltohexaose [periplasm] -> ADP C10H12N5O10P2 [cytosol] + H+ [cytosol] + Maltohexaose [cytosol] + Phosphate [cytosol]. Maltohexaose transport via ABC system (periplasm), encoded by malE and malK and malG and malF.
- ATP C10H12N5O13P3 [cytosol] + H2O [cytosol] + Maltopentaose [periplasm] -> ADP C10H12N5O10P2 [cytosol] + H+ [cytosol] + Maltopentaose [cytosol] + Phosphate [cytosol]. Maltopentaose transport via ABC system (periplasm), encoded by malE and malK and malG and malF.
- ATP C10H12N5O13P3 [cytosol] + H2O [cytosol] + Maltotriose C18H32O16 [periplasm] -> ADP C10H12N5O10P2 [cytosol] + H+ [cytosol] + Maltotriose C18H32O16 [cytosol] + Phosphate [cytosol]. Maltotriose transport via ABC system (periplasm) (EC 3.6.3), encoded by malE and malK and malG and malF.
- ATP C10H12N5O13P3 [cytosol] + H2O [cytosol] + Maltotetraose [periplasm] -> ADP C10H12N5O10P2 [cytosol] + H+ [cytosol] + Maltotetraose [cytosol] + Phosphate [cytosol]. Maltotetraose transport via ABC system (periplasm) (EC 3.6.3), encoded by malE and malK and malG and malF.
- ATP C10H12N5O13P3 [cytosol] + H2O [cytosol] + Maltose C12H22O11 [periplasm] -> ADP C10H12N5O10P2 [cytosol] + H+ [cytosol] + Maltose C12H22O11 [cytosol] + Phosphate [cytosol]. Maltose transport via ABC system (periplasm) (EC 3.6.3.19), encoded by malE and malK and malG and malF.
- Maltose C12H22O11 [periplasm] + Phosphoenolpyruvate [cytosol] -> Maltose 6'-phosphate [cytosol] + Pyruvate [cytosol]. Maltose transport via PEP:Pyr PTS (periplasm), encoded by crr and malX and ptsI and ptsH.
- 2 H+ [periplasm] + L-Malate [periplasm] -> 2 H+ [cytosol] + L-Malate [cytosol]. Malate transport via proton symport (2 H) (periplasm), encoded by dctA.
- 3 H+ [periplasm] + L-Malate [periplasm] -> 3 H+ [cytosol] + L-Malate [cytosol]. Malate transport via proton symport (3 H) (periplasm), encoded by dcuA or dcuB.
- D-Mannose 6-phosphate [periplasm] + 2 Phosphate [cytosol] -> D-Mannose 6-phosphate [cytosol] + 2 Phosphate [periplasm]. Mannose-6-phosphate transport via phosphate antiport (periplasm), encoded by uhpT.
- D-Mannose [periplasm] + Phosphoenolpyruvate [cytosol] -> D-Mannose 6-phosphate [cytosol] + Pyruvate [cytosol]. D-mannose transport via PEP:Pyr PTS (periplasm), encoded by manZ and ptsI and manY and manX and ptsH.
- L-Arabinose [periplasm] + H+ [periplasm] <-> L-Arabinose [cytosol] + H+ [cytosol]. L-arabinose transport via proton symport (periplasm), encoded by araE.
- L-Arabinose [cytosol] + H+ [periplasm] -> L-Arabinose [periplasm] + H+ [cytosol]. L-arabinose transport via proton antiport (periplasm), encoded by sotB.
- L-Arginine [periplasm] + Ornithine [cytosol] <-> L-Arginine [cytosol] + Ornithine [periplasm]. Arginine/ornithine antiporter (periplasm), encoded by ydgI.
- L-Arginine [cytosol] + H+ [periplasm] -> L-Arginine [periplasm] + H+ [cytosol]. L-arginine transport out via proton antiport (cytoplasm to periplasm), encoded by yggA.
- L-Arginine [periplasm] + ATP C10H12N5O13P3 [cytosol] + H2O [cytosol] -> ADP C10H12N5O10P2 [cytosol] + L-Arginine [cytosol] + H+ [cytosol] + Phosphate [cytosol]. L-arginine transport via ABC system (periplasm) (EC 3.6.3.21), encoded by (argT and hisQ and hisM and hisP) or (artP and artJ and artI and artM and artQ).
- 1,5-Diaminopentane [cytosol] + H+ [periplasm] + L-Lysine [periplasm] -> 1,5-Diaminopentane [periplasm] + H+ [cytosol] + L-Lysine [cytosol]. Lysine/Cadaverine antiporter (periplasm), encoded by cadB.
- H+ [periplasm] + L-Lysine [cytosol] -> H+ [cytosol] + L-Lysine [periplasm]. L-lysine transport out via proton antiport (cytoplasm to periplasm), encoded by yggA.
- ATP C10H12N5O13P3 [cytosol] + H2O [cytosol] + L-Lysine [periplasm] -> ADP C10H12N5O10P2 [cytosol] + H+ [cytosol] + L-Lysine [cytosol] + Phosphate [cytosol]. L-lysine transport via ABC system (periplasm) (EC 3.6.3.21), encoded by argT and hisQ and hisM and hisP.
- H+ [periplasm] + L-Lysine [periplasm] -> H+ [cytosol] + L-Lysine [cytosol]. L-lysine transport in via proton symport (periplasm), encoded by lysP.
- Formate [periplasm] + H+ [periplasm] -> Formate [cytosol] + H+ [cytosol]. Formate transport via proton symport (uptake only, periplasm), encoded by focA.
- Formate [cytosol] -> Formate [periplasm]. Formate transport via diffusion (cytoplasm to periplasm), encoded by focA.
- H+ [cytosol] + Indole [cytosol] -> H+ [periplasm] + Indole [periplasm]. Indole transport via proton symport, irreversible (periplasm), encoded by acrF and acrE.
- H+ [periplasm] + Indole [periplasm] <-> H+ [cytosol] + Indole [cytosol]. Indole transport via proton symport, reversible (periplasm), encoded by mtr.

Genes: malE, malG, malK, malF, ygeD, gabP, crr, ptsG, ptsI, ptsH, nagE, manZ, manY, manX, KPN_04044, eamA, KPN_00233, nupG, nupC, yadT, btuC, btuD, kgtP, dppD, dppF, dppA, dppB, dppC, cycA, yaaJ, fhuC, fhuD, fhuB, araE, sotB, ydgI, argT, hisQ, hisM, hisP, artP, artJ, artI, artM, artQ, yggA, ptxA, ulaA, sgaB, ansP, arsB, gltL, gltJ, gltK, gltI, dctA, dcuA, dcuB, gltP, ssuA, ssuC, ssuB, tauA, tauB, tauC, cadB, proW, proV, proX, proP, KPN_02734, lldP, uhpT, ybdA, focA, fucP, dcuC, ugpA, ugpC, ugpE, ugpB, KPN_01586, dgoT, gudP, garP, exuT, mglC, mglA, mglB, galP, gntU, gntT, malX, gltS, glpF, glpT, yliC, yliD, yliB, yliA, aqpZ, mhpT, hisJ, aroP, ybiF, rhtB, brnQ, acrF, acrE, mtr, msbA, setB, setA, lysP, rhaT